Valine, leucine, and isoleucine metabolism in Butyrivibrio proteoclasticus P18
Subsystem of EMBL GEMs Butyrivibrio proteoclasticus P18, a genome-scale metabolic model of Butyrivibrio proteoclasticus P18. It holds 15 reactions and 14 genes.
The model file names no subsystems; reactions are grouped by the subsystem or pathway that their identifiers have in BiGG, VMH, KEGG or MetaCyc, so a group may be only a fragment of its pathway.

reaction | equation | compartment | EC | gene rule | PMID
ACLS: Acetolactate synthase | H+ + 2 Pyruvate → (S)-2-Acetolactate + CO2 | cytosol | 2.2.1.6 | WP_074883474.1 or WP_074887678.1 or (WP_022776201.1 and WP_074889381.1) or (WP_074883474.1 and WP_074887355.1) or (WP_074883474.1 and WP_074887672.1) | -
KARA1: Ketol-acid reductoisomerase (2,3-dihydroxy-3-methylbutanoate) | (R)-2,3-Dihydroxy-3-methylbutanoate + NADP+ ⇌ (S)-2-Acetolactate + H+ + NADPH | cytosol | 1.1.1.86 | WP_074887668.1 | -
DHAD1: Dihydroxy-acid dehydratase (2,3-dihydroxy-3-methylbutanoate) | (R)-2,3-Dihydroxy-3-methylbutanoate → 3-Methyl-2-oxobutanoate + H2O | cytosol | 4.2.1.9 | WP_074883862.1 | -
IPPS: 2-isopropylmalate synthase | 3-Methyl-2-oxobutanoate + Acetyl-CoA + H2O → 3-Carboxy-3-hydroxy-4-methylpentanoate + CoA + H+ | cytosol | 2.3.3.13 | WP_074890669.1 | -
IPPMIb: 2-isopropylmalate hydratase | 2-Isopropylmaleate + H2O ⇌ 3-Carboxy-3-hydroxy-4-methylpentanoate | cytosol | 4.2.1.33 | WP_074887662.1 and WP_074887767.1 | -
VALTA: Valine transaminase | 2-Oxoglutarate + L-Valine ⇌ 3-Methyl-2-oxobutanoate + L-Glutamate | cytosol | 2.6.1.6 | WP_074887649.1 | -
ILETA: Isoleucine transaminase | 2-Oxoglutarate + L-Isoleucine ⇌ (S)-3-Methyl-2-oxopentanoate + L-Glutamate | cytosol | 2.6.1.42 | WP_074887649.1 | -
LEUTA: Leucine transaminase | 2-Oxoglutarate + L-Leucine ⇌ 4-Methyl-2-oxopentanoate + L-Glutamate | cytosol | 2.6.1.67 | WP_074887649.1 | -
IPMD: 3-isopropylmalate dehydrogenase | 3-Carboxy-2-hydroxy-4-methylpentanoate + NAD+ → 3-Carboxy-4-methyl-2-oxopentanoate + H+ + NADH | cytosol | 1.1.1.85 | WP_074883468.1 | -
OMCDC: 2-Oxo-4-methyl-3-carboxypentanoate decarboxylation | 3-Carboxy-4-methyl-2-oxopentanoate + H+ → 4-Methyl-2-oxopentanoate + CO2 | cytosol | 1.1.1.85 | WP_074883468.1 (can also be spontaneous) | -
IPPMIa: 3-isopropylmalate dehydratase | 3-Carboxy-2-hydroxy-4-methylpentanoate ⇌ 2-Isopropylmaleate + H2O | cytosol | 4.2.1.33 | WP_074887662.1 and WP_074887767.1 | -
THRD_L: L-threonine deaminase | L-Threonine → 2-Oxobutanoate + Ammonium | cytosol | 4.3.1.19 | WP_074887181.1 | -
ACHBS: 2-aceto-2-hydroxybutanoate synthase | 2-Oxobutanoate + H+ + Pyruvate → (S)-2-Aceto-2-hydroxybutanoate + CO2 | cytosol | 2.2.1.6 | (WP_022776201.1 and WP_074889381.1) or (WP_074883474.1 and WP_074887355.1) or (WP_074883474.1 and WP_074887672.1) or (WP_074887672.1 and WP_074887678.1) | -
KARA2: Ketol-acid reductoisomerase (2-Acetolactate) | (S)-2-Aceto-2-hydroxybutanoate + H+ + NADPH ⇌ (R)-2,3-Dihydroxy-3-methylpentanoate + NADP+ | cytosol | 1.1.1.86 | WP_074887668.1 | -
DHAD2: Dihydroxy-acid dehydratase (2,3-dihydroxy-3-methylpentanoate) | (R)-2,3-Dihydroxy-3-methylpentanoate → (S)-3-Methyl-2-oxopentanoate + H2O | cytosol | 4.2.1.9 | WP_074883862.1 | -

Genes: WP_022776201.1, WP_074889381.1, WP_074883474.1, WP_074887355.1, WP_074887672.1, WP_074887678.1, WP_074883862.1, WP_074887649.1, WP_074883468.1, WP_074887662.1, WP_074887767.1, WP_074890669.1, WP_074887668.1, WP_074887181.1